Pathway: Pyrimidine metabolism - Staphylococcus aureus subsp. aureus ST228/18583 (MRSA)
KEGG pathway sauy00240
Organism: Staphylococcus aureus subsp. aureus ST228/18583 (MRSA) (Prokaryotes > Bacteria > Bacilli > Staphylococcus)
Projected from a reference pathway through KEGG orthologs, so not all of it need apply to this organism.
Class: Metabolism > Nucleotide metabolism

[Pyrimidine ribonucleotide biosynthesis, UMP => UDP/UTP,CDP/CTP (module M00052, complete in this genome)]
1) UMP <=> UDP. ATP + UMP <=> ADP + UDP (R00158, EC 2.7.4.22). Catalysed by uridylate kinase: pyrH (SAI8T7_1009020).
2) UDP <=> UTP. ATP + UDP <=> ADP + UTP (R00156, EC 2.7.4.6). Catalysed by nucleoside-diphosphate kinase: ndk (SAI8T7_1010620).
3) UTP => CTP. ATP + UTP + Ammonia <=> ADP + Orthophosphate + CTP (R00571, EC 6.3.4.2). Catalysed by CTP synthase: pyrG (SAI8T7_1015660). Alternatively: ATP + UTP + L-Glutamine + H2O <=> ADP + Orthophosphate + CTP + L-Glutamate (R00573, EC 6.3.4.2). Catalysed by CTP synthase: pyrG.
4) CTP <=> CDP. ATP + CDP <=> ADP + CTP (R00570, EC 2.7.4.6). Catalysed by nucleoside-diphosphate kinase: ndk.

[Deoxyribonucleotide biosynthesis, ADP/GDP/CDP/UDP => dATP/dGTP/dCTP/dUTP (module M00053, complete in this genome)]
1) ADP => dADP. dADP + Thioredoxin disulfide + H2O <=> Thioredoxin + ADP (R02017, EC 1.17.4.1). Catalysed by ribonucleoside-diphosphate reductase alpha chain: nrdE (SAI8T7_1005680); ribonucleoside-diphosphate reductase beta chain: nrdF (SAI8T7_1005690).
2) dADP => dATP. ATP + dADP <=> ADP + dATP (R01137, EC 2.7.4.6). Catalysed by nucleoside-diphosphate kinase: ndk.
3) New starting compound: GDP => dGDP. dGDP + Thioredoxin disulfide + H2O <=> GDP + Thioredoxin (R02019, EC 1.17.4.1). Catalysed by ribonucleoside-diphosphate reductase alpha chain: nrdE; ribonucleoside-diphosphate reductase beta chain: nrdF.
4) dGDP => dGTP. ATP + dGDP <=> ADP + dGTP (R01857, EC 2.7.4.6). Catalysed by nucleoside-diphosphate kinase: ndk.
5) New starting compound: CDP => dCDP. dCDP + Thioredoxin disulfide + H2O <=> Thioredoxin + CDP (R02024, EC 1.17.4.1). Catalysed by ribonucleoside-diphosphate reductase alpha chain: nrdE; ribonucleoside-diphosphate reductase beta chain: nrdF.
6) dCDP <=> dCTP. ATP + dCDP <=> ADP + dCTP (R02326, EC 2.7.4.6). Catalysed by nucleoside-diphosphate kinase: ndk.
7) New starting compound: UDP => dUDP. dUDP + Thioredoxin disulfide + H2O <=> Thioredoxin + UDP (R02018, EC 1.17.4.1). Catalysed by ribonucleoside-diphosphate reductase alpha chain: nrdE; ribonucleoside-diphosphate reductase beta chain: nrdF.
8) dUDP <=> dUTP. ATP + dUDP <=> ADP + dUTP (R02331, EC 2.7.4.6). Catalysed by nucleoside-diphosphate kinase: ndk.

[De novo pyrimidine biosynthesis, glutamine (+ PRPP) => UMP (module M00051, partly present)]
1) L-Glutamine => Carbamoyl phosphate. 2 ATP + L-Glutamine + HCO3- + H2O <=> 2 ADP + Orthophosphate + L-Glutamate + Carbamoyl phosphate (R00575, EC 6.3.5.5). Catalysed by carbamoyl-phosphate synthase large subunit: carB (SAI8T7_1008570); carbamoyl-phosphate synthase small subunit: carA (SAI8T7_1008560).
2) Carbamoyl phosphate => N-Carbamoyl-L-aspartate. Carbamoyl phosphate + L-Aspartate <=> Orthophosphate + N-Carbamoyl-L-aspartate (R01397, EC 2.1.3.2). Catalysed by aspartate carbamoyltransferase catalytic subunit: pyrB (SAI8T7_1008540).
3) N-Carbamoyl-L-aspartate <=> (S)-Dihydroorotate. (S)-Dihydroorotate + H2O <=> N-Carbamoyl-L-aspartate (R01993, EC 3.5.2.3). Catalysed by dihydroorotase: pyrC (SAI8T7_1008550).
4) (S)-Dihydroorotate <=> Orotate. (S)-Dihydroorotate + Fumarate <=> Orotate + Succinate (R01867, EC 1.3.98.1). Catalysed by dihydroorotate dehydrogenase (fumarate): SAI8T7_1019250.
5) Orotate + 5-Phospho-alpha-D-ribose 1-diphosphate <=> Orotidine 5'-phosphate. Orotidine 5'-phosphate + Diphosphate <=> Orotate + 5-Phospho-alpha-D-ribose 1-diphosphate (R01870, EC 2.4.2.10). Catalysed by orotate phosphoribosyltransferase: pyrE (SAI8T7_1008590).
6) Orotidine 5'-phosphate => UMP. Orotidine 5'-phosphate <=> UMP + CO2 (R00965, EC 4.1.1.23). Catalysed by orotidine-5'-phosphate decarboxylase: pyrF (SAI8T7_1008580).

[Pyrimidine deoxyribonucleotide biosynthesis, UDP => dTTP (module M00938, partly present)]
1) UDP => dUDP. Reaction R02018 (nrdE, nrdF), as in step 7 of module M00053.
2) dUDP <=> dUTP. Reaction R02331 (ndk), as in step 8 of module M00053.
3) dUTP => dUMP. Reaction R02100. No gene is listed for this step.
4) dUMP => dTMP. dUMP + 5,10-Methylenetetrahydrofolate <=> Dihydrofolate + dTMP (R02101, EC 2.1.1.45). Catalysed by thymidylate synthase: SAI8T7_1010330.
5) dTMP => dTDP. ATP + dTMP <=> ADP + dTDP (R02094, EC 2.7.4.9). Catalysed by dTMP kinase: tmk (SAI8T7_1003580).
6) dTDP <=> dTTP. ATP + dTDP <=> ADP + dTTP (R02093, EC 2.7.4.6). Catalysed by nucleoside-diphosphate kinase: ndk.

[Further reactions]
  Uracil => UMP. UMP + Diphosphate <=> Uracil + 5-Phospho-alpha-D-ribose 1-diphosphate (R00966, EC 2.4.2.9). Catalysed by uracil phosphoribosyltransferase: upp (SAI8T7_1015540); pyrimidine operon attenuation protein / uracil phosphoribosyltransferase: pyrR (SAI8T7_1008520).
  Uridine => UMP. ATP + Uridine <=> ADP + UMP (R00964, EC 2.7.1.48). Catalysed by uridine kinase: udk (SAI8T7_1011720).
  Uracil <=> Pseudouridine 5'-phosphate. Uracil + D-Ribose 5-phosphate <=> Pseudouridine 5'-phosphate + H2O (R01055, EC 4.2.1.70). Catalysed by pseudouridylate synthase: psuG (SAI8T7_1002380).
  Uridine => UMP. UTP + Uridine <=> UDP + UMP (R00967). Catalysed by uridine kinase: udk.
  Uridine => UMP. GTP + Uridine <=> GDP + UMP (R00968, EC 2.7.1.48). Catalysed by uridine kinase: udk.
  Uridine => UMP. ITP + Uridine <=> IDP + UMP (R00970). Catalysed by uridine kinase: udk.
  Uridine <=> Uracil. Uridine + Orthophosphate <=> Uracil + alpha-D-Ribose 1-phosphate (R01876, EC 2.4.2.2). Catalysed by pyrimidine-nucleoside phosphorylase: pdp (SAI8T7_1015740).
  Uridine => UMP. dGTP + Uridine <=> dGDP + UMP (R01880). Catalysed by uridine kinase: udk.
  Uridine => UMP. dTTP + Uridine <=> dTDP + UMP (R02097). Catalysed by uridine kinase: udk.
  Uridine => UMP. dCTP + Uridine <=> dCDP + UMP (R02327). Catalysed by uridine kinase: udk.
  Uridine => UMP. dUTP + Uridine <=> dUDP + UMP (R02332). Catalysed by uridine kinase: udk.
  dUMP => dUDP. ATP + dUMP <=> ADP + dUDP (R02098, EC 2.7.4.9). Catalysed by dTMP kinase: tmk.
  Deoxyuridine => dUMP. ATP + Deoxyuridine <=> ADP + dUMP (R02099, EC 2.7.1.21). Catalysed by thymidine kinase: tdk (SAI8T7_1015600).
  Deoxyuridine <=> Uracil. Deoxyuridine + Orthophosphate <=> Uracil + 2-Deoxy-D-ribose 1-phosphate (R02484, EC 2.4.2.2). Catalysed by pyrimidine-nucleoside phosphorylase: pdp.
  Thymidine => dTMP. ATP + Thymidine <=> ADP + dTMP (R01567, EC 2.7.1.21). Catalysed by thymidine kinase: tdk.
  Thymidine <=> Thymine + 2-Deoxy-D-ribose 1-phosphate. Thymidine + Orthophosphate <=> Thymine + 2-Deoxy-D-ribose 1-phosphate (R01570, EC 2.4.2.2). Catalysed by pyrimidine-nucleoside phosphorylase: pdp.
  UTP => dUTP. UTP + Formate <=> dUTP + CO2 + H2O (R11635, EC 1.1.98.6). Catalysed by ribonucleoside-triphosphate reductase (formate): nrdD (SAI8T7_1019530).
  Cytosine <=> Cytidine. Cytidine + Orthophosphate <=> Cytosine + alpha-D-Ribose 1-phosphate (R02296, EC 2.4.2.2). Catalysed by pyrimidine-nucleoside phosphorylase: pdp.
  Cytidine => CMP. ATP + Cytidine <=> ADP + CMP (R00513, EC 2.7.1.48). Catalysed by uridine kinase: udk.
  Cytidine => CMP. UTP + Cytidine <=> UDP + CMP (R00516). Catalysed by uridine kinase: udk.
  CMP <=> CDP. ATP + CMP <=> ADP + CDP (R00512, EC 2.7.4.25). Catalysed by CMP/dCMP kinase: cmk (SAI8T7_1010690).
  dCMP => dUMP. dCMP + H2O <=> dUMP + Ammonia (R01663, EC 3.5.4.12). Catalysed by dCMP deaminase: comEB (SAI8T7_1011560).
  Deoxycytidine => dCMP. ATP + Deoxycytidine <=> ADP + dCMP (R01666, EC 2.7.1.74). Catalysed by deoxyadenosine/deoxycytidine kinase: SAI8T7_1004260.
  dCMP <=> dCDP. ATP + dCMP <=> ADP + dCDP (R01665, EC 2.7.4.25). Catalysed by CMP/dCMP kinase: cmk.
  2'-Deoxy-5-hydroxymethylcytidine-5'-diphosphate => 2'-Deoxy-5-hydroxymethylcytidine-5'-triphosphate. 2'-Deoxy-5-hydroxymethylcytidine-5'-diphosphate + ATP <=> 2'-Deoxy-5-hydroxymethylcytidine-5'-triphosphate + ADP (R00139, EC 2.7.4.6). Catalysed by nucleoside-diphosphate kinase: ndk.
  Cytidine => CMP. GTP + Cytidine <=> GDP + CMP (R00517, EC 2.7.1.48). Catalysed by uridine kinase: udk.
  Cytidine => CMP. dATP + Cytidine <=> dADP + CMP (R01548). Catalysed by uridine kinase: udk.
  Cytidine => CMP. dGTP + Cytidine <=> dGDP + CMP (R02091). Catalysed by uridine kinase: udk.
  Cytidine => CMP. dCTP + Cytidine <=> dCDP + CMP (R02371). Catalysed by uridine kinase: udk.
  Cytidine => CMP. dUTP + Cytidine <=> dUDP + CMP (R02372). Catalysed by uridine kinase: udk.
  CTP => dCTP. CTP + Formate <=> dCTP + CO2 + H2O (R11636, EC 1.1.98.6). Catalysed by ribonucleoside-triphosphate reductase (formate): nrdD.
  2',3'-Cyclic UMP => 3'-UMP. 2',3'-Cyclic UMP + H2O <=> 3'-UMP (R03538, EC 3.1.4.16). Catalysed by 2',3'-cyclic-nucleotide 2'-phosphodiesterase / 3'-nucleotidase: SAI8T7_1001000; 2',3'-cyclic-nucleotide 2'-phosphodiesterase: SAI8T7_1009270.
  3'-UMP => Uridine. 3'-UMP + H2O <=> Uridine + Orthophosphate (R01877, EC 3.1.3.6). Catalysed by 2',3'-cyclic-nucleotide 2'-phosphodiesterase / 3'-nucleotidase: SAI8T7_1001000.
  2',3'-Cyclic CMP => 3'-CMP. 2',3'-Cyclic CMP + H2O <=> 3'-CMP (R03929, EC 3.1.4.16). Catalysed by 2',3'-cyclic-nucleotide 2'-phosphodiesterase / 3'-nucleotidase: SAI8T7_1001000; 2',3'-cyclic-nucleotide 2'-phosphodiesterase: SAI8T7_1009270.
  3'-CMP => Cytidine. 3'-CMP + H2O <=> Cytidine + Orthophosphate (R02370, EC 3.1.3.6). Catalysed by 2',3'-cyclic-nucleotide 2'-phosphodiesterase / 3'-nucleotidase: SAI8T7_1001000.

[Modules complete in this genome]
  Pyrimidine ribonucleotide biosynthesis, UMP => UDP/UTP,CDP/CTP (M00052)
  Deoxyribonucleotide biosynthesis, ADP/GDP/CDP/UDP => dATP/dGTP/dCTP/dUTP (M00053)
